SRR9220353.asm1 (Gibbons-Lab/2021_microbiome_course_data): genome-scale metabolic model of an organism or community that the file does not name
File SRR9220353.asm1.xml.gz in the GitHub repository Gibbons-Lab/2021_microbiome_course_data.
Description: This model was built with CarveMe version 1.5.1

The model has 4021 reactions, 2236 metabolites and 1588 genes. Metabolites by compartment: cytosol 1295, periplasm 478, extracellular space 463.
The model file names no subsystems; reactions are grouped by the subsystem or pathway that their identifiers have in BiGG, VMH, KEGG or MetaCyc, so a group may be only a fragment of its pathway.

Subsystems (reactions, genes):
- Exchange and demand reactions: 458, 0
- Transport, Inner Membrane: 411, 330
- Transport, Outer Membrane Porin: 286, 13
- Transport: 224, 254
- Alternate Carbon Metabolism: 207, 240
- Cofactor and Prosthetic Group Biosynthesis: 165, 186
- Glycerophospholipid metabolism: 163, 28
- Nucleotide Salvage Pathway: 151, 125
- Fatty Acid Metabolism: 141, 17
- Inorganic Ion Transport and Metabolism: 110, 115
- Transport, Outer Membrane: 91, 27
- PHAs Metabolism: 73, 3
- Transport, extracellular: 67, 78
- Oxidative Phosphorylation: 60, 117
- Arginine and proline metabolism: 58, 54
- Membrane Lipid Metabolism: 57, 23
- Reactions with no subsystem: 55, 48
- Cell Envelope Biosynthesis: 53, 40
- Nucleotide Metabolism: 48, 20
- Amino Acid Metabolism: 43, 19
- Murein Recycling: 38, 45
- Glycolysis / Gluconeogenesis: 32, 64
- Purine and Pyrimidine Biosynthesis: 31, 35
- Methionine Metabolism: 29, 26
- Tyrosine, Tryptophan, and Phenylalanine Metabolism: 27, 38
- Nitrogen metabolism: 26, 34
- Valine, leucine, and isoleucine metabolism: 24, 31
- Transport, ABC system: 23, 28
- Cofactor and Prosthetic Group Metabolism: 22, 28
- Cysteine Metabolism: 20, 39
- Amino acids and related molecules: 20, 19
- Pyruvate metabolism: 19, 43
- Citric Acid Cycle: 19, 44
- Transport, solvent extrusion: 19, 11
- Threonine and Lysine Metabolism: 18, 31
- Glycine and Serine Metabolism: 17, 29
- Folate Metabolism: 17, 22
- Carbohydrates and related molecules: 17, 13
- Butanoate metabolism: 16, 24
- Lysine metabolism: 15, 14
- Histidine metabolism: 15, 15
- Pentose phosphate pathway: 15, 31
- Murein Biosynthesis: 15, 18
- Alternate Carbon and Nitrogen source, Dipeptide Metabolism: 14, 2
- Starch and sucrose metabolism: 14, 12
- ATP-driven transport: 13, 17
- Valine, leucine and isoleucine degradation: 12, 18
- Energy Production and Conversion: 11, 9
- Purine metabolism: 11, 10
- Alanine and Aspartate Metabolism: 11, 21
- Alternate Carbon and Nitrogen source, Amines and Polyamines Metabolism: 11, 9
- Iron uptake and metabolism: 11, 10
- Xenobiotic tolerance: 11, 6
- Carbohydrate Metabolism: 10, 8
- Alternate Carbon and Nitrogen source, D Amino acids Metabolism: 9, 2
- 4 hydroxyphenylacetate catabolism: 9, 5
- Aromatic Compounds Degradation, Toluene Pathway: 9, 1
- Fructose and mannose metabolism: 9, 15
- Lipids: 9, 11
- Glycine, serine and threonine metabolism: 9, 15
- Phenylalanine, tyrosine and tryptophan biosynthesis: 9, 10
- Glutamate metabolism: 9, 20
- Central Metabolism: 8, 11
- Methylglyoxal Metabolism: 8, 18
- Fatty Acid Degradation: 8, 11
- Vitamins and Cofactor Biosynthesis: 8, 6
- Lipid Metabolism: 8, 6
- Aromatic Compound degradation: 8, 7
- Secondary transporters: 8, 10
- Pyrimidine metabolism: 8, 7
- Phosphate and sulfur: 8, 3
- Anaplerotic Reactions: 8, 11
- Metabolite Repair: 8, 2
- Alternate Carbon, Levulinate Metabolism: 7, 2
- Nucleotides: 7, 7
- Energy Metabolism: 7, 15
- Fatty acid activation: 7, 8
- Glyoxylate Metabolism: 6, 12
- Aromatic Compounds Degradation, Nicotinic acid pathway: 6, 1
- Lysine biosynthesis: 6, 5
- Terpenoid backbone biosynthesis: 6, 4
- NAD Metabolism: 6, 6
- Polyprenyl Metabolism: 6, 4
- Aromatic Acid Breakdown: 5, 10
- Nucleotides and nucleic acids: 5, 5
- Propanoate metabolism: 5, 4
- Transport of unknown mechanism: 5, 1
- Redox Metabolism: 5, 9
- Sulfur metabolism: 5, 6
- Heavy Metal Tolerance: 5, 2
- PEP-dependent transporter: 5, 12
- Membrane bioenergetics: 5, 16
- Glyoxylate and dicarboxylate metabolism: 5, 11
- Folate biosynthesis: 5, 5
- Pyrimidine catabolism: 5, 3
- Tyrosine metabolism: 5, 3
- Glycolysis: 4, 3
- Alternate Carbon and Nitrogen source, Nucleotide Metabolism: 4, 2
- Selenoamino acid metabolism: 4, 6
- TCA cycle: 4, 8
- Galactose metabolism: 4, 3
- Sterol Biosynthesis: 4, 1
- Fatty acid synthesis: 4, 8
- Xylan Metabolism: 4, 1
- Aromatic Compounds Degradation, B Ketoadipate pathway: 3, 4
- Riboflavin metabolism: 3, 7
- Phosphonate and phosphinate metabolism: 3, 1
- Thiamine metabolism: 3, 2
- Purine metabolism (De novo): 3, 4
- Glycerolipid metabolism: 3, 12
- Tryptophan metabolism: 3, 8
- Vitamin B12 and protoheme metabolism: 3, 2
- Other Amino Acid Metabolism: 3, 4
- Nicotinate and nicotinamide metabolism: 3, 2
- Cell Envelope Biosynthesis, Cellulose Metabolism: 3, 5
- Lysine degradation: 3, 4
- One carbon pool by folate: 3, 6
- Oxidoreduction of electron transfer metabolites: 3, 5
- Alternate Carbon source: 3, 5
- Glutathione metabolism: 3, 4
- Respiratory chain: 3, 11
- Inorganic polyphosphates metabolism: 3, 2
- Channel-type facilitator: 3, 9
- Cell Wall/Membrane/Envelope Metabolism: 3, 3
- Inositol phosphate metabolism: 3, 3
- Phenylalanine metabolism: 3, 3
- Pantothenate and CoA biosynthesis: 2, 2
- Ubiquinone and other terpenoid-quinone biosynthesis: 2, 2
- penicillin breakdown: 2, 4
- Coenzymes and prosthetic groups: 2, 2
- Stickland Reaction: 2, 2
- beta-Alanine metabolism: 2, 2
- Alternate Carbon and Nitrogen source, Ectoine Metabolism: 2, 1
- ROS Detoxification: 2, 4
- Glycerolipid Synthesis: 2, 2
- Sulfite metabolism: 2, 4
- Aromatic Compounds Degradation, Phenylacetyl CoA Catabolom: 2, 1
- Putative Transporters: 2, 2
- Glucan Metabolism: 2, 1
- Mannitol Metabolism: 2, 1
- Nitrite metabolism: 2, 2
- Biomass and maintenance functions: 2, 2
- Gluconeogenesis: 2, 5
- Vitamin B6 metabolism: 2, 3
- Aminosugar metabolism: 2, 3
- Alternate Carbon: 1, 1
- Alanine, aspartate and glutamate metabolism: 1, 1
- Benzoate degradation: 1, 2
- Urea cycle and metabolism of amino groups: 1, 3
- Cofactor and Prosthetic Group Biosynthesis, Thiamine Metabolism: 1, 0
- PHB byosynthesis: 1, 1
- Aminosugars metabolism: 1, 1
- Glycolysis/Gluconeogensis/Butanoate metabolism: 1, 0
- Amino acid metabolism: Valine, Leucine and Isoleucine biosynthesis: 1, 3
- Alternate Carbon, Butanediol Metabolism: 1, 2
- Vitamins & Cofactor Biosynthesis: 1, 0
- IMP Biosynthesis: 1, 2
- Ubiquinone Biosynthesis: 1, 1
- Cofactor and Prosthetic Group Biosynthesis, Pantothenate and CoA Biosynthesis: 1, 1
- Urea cycle/amino group metabolism: 1, 1
- ARG transport: 1, 1
- Other function: 1, 1
- Carbon metabolism: 1, 2
- UTP/CTP de novo Synthesis: 1, 1
- Alternate Carbon, Ascorbate and Aldarate Metabolism: 1, 1
- Methionine Salvage: 1, 0
- Methane metabolism: 1, 9
- Photosynthesis: 1, 2
- Cholesterol metabolism: 1, 3
- Calvin cycle/Pentose phosphate pathway: 1, 1
- Hydrogen production: 1, 2
- Teichoic acid biosynthesis: 1, 1
- Citrate cycle (TCA cycle): 1, 1
- Fatty acid elongation: 1, 8
- L-alpha-aminoadipic acid (L-AAA) biosynthesis: 1, 0
- Laminarine Metabolism: 1, 1
- Membrane Metabolism: 1, 4
- Cofactor and Prosthetic Group Biosynthesis, Terpenoid backbone biosynthesis: 1, 1
- 1 2 Propanediol Catabolism: 1, 2
- Inositol Metabolism: 1, 1
- Cofactor biosynthesis: Folate biosynthesis: 1, 1
- Other: 1, 0
- NO3 transport: 1, 1
- Porphyrin and chlorophyll metabolism: 1, 1
- Pyruvate metabolism/TCA Reactions: 1, 1
- Glyoxylate Biosynthesis: 1, 0
- Aromatic Compounds Degradation, Homogentisate pathway: 1, 0
- Phosphonate and phosphate metabolism: 1, 2
- CoA Biosynthesis: 1, 1
- Translation: 1, 2
- Raffinose Metabolism: 1, 1
- siderophore biosynthesis: 1, 1
- superoxide radicals degradation: 1, 1
- Glycogen and sucrose metabolism: 1, 1
- FUM transport: 1, 1
- Sulfur Cysteine and methionine metabolism: 1, 1
- UREA CYCLE: 1, 1

Biomass reaction Biomass reaction: 0.000223 10-Formyltetrahydrofolate + 0.513689 L-Alanine + 0.000223 S-Adenosyl-L-methionine + 0.295792 L-Arginine + 0.241055 L-Asparagine + 0.241055 L-Aspartate + 54.1248 ATP + 0.005205 Calcium + 0.005205 Chloride + 0.000576 Coenzyme A + 0.0001 Co2+ + 0.133508 CTP + 0.000709 Copper + 0.09158 L-Cysteine + 0.026166 DATP + 0.027017 DCTP + 0.027017 DGTP + 0.026166 DTTP + 0.000223 Flavin adenine dinucleotide oxidized + 0.006715 Fe2+ + 0.007808 Iron (Fe3+) + 0.26316 L-Glutamine + 0.26316 L-Glutamate + 0.612638 Glycine + 0.215096 GTP + 48.6015 H2O + 0.094738 L-Histidine + 0.290529 L-Isoleucine + 0.195193 Potassium + 0.450531 L-Leucine + 0.343161 L-Lysine + 0.153686 L-Methionine + 0.008675 Magnesium + 0.000223 5,10-Methylenetetrahydrofolate + 0.000691 Manganese + 0.0001 Menaquinol 8 + 0.001831 Nicotinamide adenine dinucleotide + 0.000447 Nicotinamide adenine dinucleotide phosphate + 0.185265 L-Phenylalanine + 0.221055 L-Proline + 0.000223 Pyridoxal 5'-phosphate + 0.000223 Riboflavin C17H20N4O6 + 0.215792 L-Serine + 0.004338 Sulfate + 0.000223 5,6,7,8-Tetrahydrofolate + 0.000223 Thiamine diphosphate + 0.253687 L-Threonine + 0.056843 L-Tryptophan + 0.137896 L-Tyrosine + 0.1 Undecaprenyl-diphospho-N-acetylmuramoyl-(N-acetylglucosamine)-L-ala-D-glu-meso-2,6-diaminopimeloyl-D-ala-D-ala + 0.144104 UTP + 0.423162 L-Valine + 0.000341 Zinc => 53.95 ADP + 53.95 H+ + 53.9457 Phosphate + 0.773903 Diphosphate